A KEGG organism pathway
Organism: Hydrogenobaculum sp. Y04AAS1 (Prokaryotes > Bacteria > Aquificota > Hydrogenobaculum) (part 3 of 5)
Genes are placed on KEGG's reference pathway by orthology. The organism may not use every step.

[Reaction sequence 33 (genes listed for only part of it)]
7. S-Methyl-5-thio-D-ribulose 1-phosphate <=> 2,3-Diketo-5-methylthiopentyl-1-phosphate. S-Methyl-5-thio-D-ribulose 1-phosphate <=> 2,3-Diketo-5-methylthiopentyl-1-phosphate + H2O (R07392, EC 4.2.1.109). Catalysed by methylthioribulose-1-phosphate dehydratase: HY04AAS1_1514.
8. 2,3-Diketo-5-methylthiopentyl-1-phosphate <=> 2-Hydroxy-3-keto-5-methylthiopentenyl-1-phosphate. Reaction R07393. No gene is listed for this step.
9. 2-Hydroxy-3-keto-5-methylthiopentenyl-1-phosphate <=> 1,2-Dihydroxy-5-(methylthio)pent-1-en-3-one. 2-Hydroxy-3-keto-5-methylthiopentenyl-1-phosphate + H2O <=> 1,2-Dihydroxy-5-(methylthio)pent-1-en-3-one + Orthophosphate (R07394, EC 3.1.3.87). Catalysed by 2-hydroxy-3-keto-5-methylthiopentenyl-1-phosphate phosphatase: HY04AAS1_0034.
* Alternative to steps 8-9: 2,3-Diketo-5-methylthiopentyl-1-phosphate <=> 1,2-Dihydroxy-5-(methylthio)pent-1-en-3-one. 2,3-Diketo-5-methylthiopentyl-1-phosphate + H2O <=> 1,2-Dihydroxy-5-(methylthio)pent-1-en-3-one + Orthophosphate (R07395, EC 3.1.3.77). Catalysed by enolase-phosphatase E1: HY04AAS1_1512.
10. 1,2-Dihydroxy-5-(methylthio)pent-1-en-3-one <=> 4-Methylthio-2-oxobutanoic acid. 1,2-Dihydroxy-5-(methylthio)pent-1-en-3-one + Oxygen <=> 4-Methylthio-2-oxobutanoic acid + Formate (R07364, EC 1.13.11.54). Catalysed by 1,2-dihydroxy-3-keto-5-methylthiopentene dioxygenase: HY04AAS1_1513.
11. 4-Methylthio-2-oxobutanoic acid => L-Methionine. Reaction R07396 or R12507. No gene is listed for this step.

[Reaction sequence 34 (genes listed for only part of it)]
1. GTP <=> 2,5-Diamino-6-(5-phospho-D-ribosylamino)pyrimidin-4(3H)-one. GTP + 4 H2O <=> Formate + 2,5-Diamino-6-(5-phospho-D-ribosylamino)pyrimidin-4(3H)-one + 2 Orthophosphate (R00425, EC 3.5.4.25). Catalysed by 3,4-dihydroxy 2-butanone 4-phosphate synthase / GTP cyclohydrolase II: HY04AAS1_1340.
2. 2,5-Diamino-6-(5-phospho-D-ribosylamino)pyrimidin-4(3H)-one <=> 5-Amino-6-(5'-phosphoribosylamino)uracil. 2,5-Diamino-6-(5-phospho-D-ribosylamino)pyrimidin-4(3H)-one + H2O <=> 5-Amino-6-(5'-phosphoribosylamino)uracil + Ammonia (R03459, EC 3.5.4.26). Catalysed by diaminohydroxyphosphoribosylaminopyrimidine deaminase / 5-amino-6-(5-phosphoribosylamino)uracil reductase: HY04AAS1_0505.
3. 5-Amino-6-(5'-phosphoribosylamino)uracil <=> 5-Amino-6-(5'-phospho-D-ribitylamino)uracil. 5-Amino-6-(5'-phospho-D-ribitylamino)uracil + NADP+ <=> 5-Amino-6-(5'-phosphoribosylamino)uracil + NADPH + H+ (R03458, EC 1.1.1.193). Catalysed by diaminohydroxyphosphoribosylaminopyrimidine deaminase / 5-amino-6-(5-phosphoribosylamino)uracil reductase: HY04AAS1_0505.
4. 5-Amino-6-(5'-phospho-D-ribitylamino)uracil <=> 5-Amino-6-(1-D-ribitylamino)uracil. Reaction R07280. No gene is listed for this step.
5. New starting compound: D-Ribulose 5-phosphate <=> L-3,4-Dihydroxybutan-2-one 4-phosphate. D-Ribulose 5-phosphate <=> L-3,4-Dihydroxybutan-2-one 4-phosphate + Formate (R07281, EC 4.1.99.12). Catalysed by 3,4-dihydroxy 2-butanone 4-phosphate synthase / GTP cyclohydrolase II: HY04AAS1_1340.
6. 5-Amino-6-(1-D-ribitylamino)uracil + L-3,4-Dihydroxybutan-2-one 4-phosphate <=> 6,7-Dimethyl-8-(D-ribityl)lumazine. 5-Amino-6-(1-D-ribitylamino)uracil + L-3,4-Dihydroxybutan-2-one 4-phosphate <=> 6,7-Dimethyl-8-(D-ribityl)lumazine + 2 H2O + Orthophosphate (R04457, EC 2.5.1.78). Catalysed by 6,7-dimethyl-8-ribityllumazine synthase: HY04AAS1_0550.
7. 6,7-Dimethyl-8-(D-ribityl)lumazine <=> Riboflavin. 2 6,7-Dimethyl-8-(D-ribityl)lumazine <=> Riboflavin + 5-Amino-6-(1-D-ribitylamino)uracil (R00066, EC 2.5.1.9). Catalysed by riboflavin synthase: HY04AAS1_0847.
8. Riboflavin <=> FMN. ATP + Riboflavin <=> ADP + FMN (R00549, EC 2.7.1.26). Catalysed by riboflavin kinase / FMN adenylyltransferase: HY04AAS1_1273.
9. FMN <=> FAD. ATP + FMN <=> Diphosphate + FAD (R00161, EC 2.7.7.2). Catalysed by riboflavin kinase / FMN adenylyltransferase: HY04AAS1_1273.

[Reaction sequence 35 (genes listed for only part of it)]
1. UDP-N-acetyl-alpha-D-glucosamine <=> UDP-3-O-(3-hydroxytetradecanoyl)-N-acetylglucosamine. (3R)-3-Hydroxytetradecanoyl-[acyl-carrier protein] + UDP-N-acetyl-alpha-D-glucosamine <=> Acyl-carrier protein + UDP-3-O-(3-hydroxytetradecanoyl)-N-acetylglucosamine (R04567, EC 2.3.1.129). Catalysed by UDP-N-acetylglucosamine acyltransferase: HY04AAS1_1024.
2. UDP-3-O-(3-hydroxytetradecanoyl)-N-acetylglucosamine <=> UDP-3-O-(3-hydroxytetradecanoyl)-D-glucosamine. UDP-3-O-(3-hydroxytetradecanoyl)-N-acetylglucosamine + H2O <=> UDP-3-O-(3-hydroxytetradecanoyl)-D-glucosamine + Acetate (R04587, EC 3.5.1.108). Catalysed by UDP-3-O-[3-hydroxymyristoyl] N-acetylglucosamine deacetylase: HY04AAS1_0641.
3. UDP-3-O-(3-hydroxytetradecanoyl)-D-glucosamine <=> UDP-2,3-bis(3-hydroxytetradecanoyl)glucosamine. UDP-3-O-(3-hydroxytetradecanoyl)-D-glucosamine + (3R)-3-Hydroxytetradecanoyl-[acyl-carrier protein] <=> UDP-2,3-bis(3-hydroxytetradecanoyl)glucosamine + Acyl-carrier protein (R04550, EC 2.3.1.191). Catalysed by UDP-3-O-[3-hydroxymyristoyl] glucosamine N-acyltransferase: HY04AAS1_0200.
4. UDP-2,3-bis(3-hydroxytetradecanoyl)glucosamine <=> Lipid X. UDP-2,3-bis(3-hydroxytetradecanoyl)glucosamine + H2O <=> UMP + Lipid X (R04549, EC 3.6.1.54). Catalysed by UDP-2,3-diacylglucosamine hydrolase: HY04AAS1_1010.
5. UDP-2,3-bis(3-hydroxytetradecanoyl)glucosamine + Lipid X <=> Lipid A disaccharide. UDP-2,3-bis(3-hydroxytetradecanoyl)glucosamine + Lipid X <=> UDP + Lipid A disaccharide (R04606, EC 2.4.1.182). Catalysed by lipid-A-disaccharide synthase: HY04AAS1_0104.
6. Lipid A disaccharide <=> 2,3,2'3'-Tetrakis(3-hydroxytetradecanoyl)-D-glucosaminyl-1,6-beta-D-glucosamine 1,4'-bisphosphate. ATP + Lipid A disaccharide <=> ADP + 2,3,2'3'-Tetrakis(3-hydroxytetradecanoyl)-D-glucosaminyl-1,6-beta-D-glucosamine 1,4'-bisphosphate (R04657, EC 2.7.1.130). Catalysed by tetraacyldisaccharide 4'-kinase: HY04AAS1_0777.
7. 2,3,2'3'-Tetrakis(3-hydroxytetradecanoyl)-D-glucosaminyl-1,6-beta-D-glucosamine 1,4'-bisphosphate <=> 3-Deoxy-D-manno-octulosonyl-lipid IV(A). 2,3,2'3'-Tetrakis(3-hydroxytetradecanoyl)-D-glucosaminyl-1,6-beta-D-glucosamine 1,4'-bisphosphate + CMP-3-deoxy-D-manno-octulosonate <=> 3-Deoxy-D-manno-octulosonyl-lipid IV(A) + CMP (R04658, EC 2.4.99.12). Catalysed by 3-deoxy-D-manno-octulosonic-acid transferase: HY04AAS1_0675.
8. 3-Deoxy-D-manno-octulosonyl-lipid IV(A) <=> KDO2-lipid IVA. 3-Deoxy-D-manno-octulosonyl-lipid IV(A) + CMP-3-deoxy-D-manno-octulosonate <=> KDO2-lipid IVA + CMP (R05074, EC 2.4.99.13). Catalysed by 3-deoxy-D-manno-octulosonic-acid transferase: HY04AAS1_0675.
9. KDO2-lipid IVA <=> Lauroyl-KDO2-lipid IV(A). Reaction R05146. No gene is listed for this step.
10. Lauroyl-KDO2-lipid IV(A) <=> KDO2-lipid A. Reaction R05075. No gene is listed for this step.

[Reaction sequence 36 (genes listed for only part of it)]
1. D-Glyceraldehyde 3-phosphate + Pyruvate <=> 1-Deoxy-D-xylulose 5-phosphate. Pyruvate + D-Glyceraldehyde 3-phosphate <=> 1-Deoxy-D-xylulose 5-phosphate + CO2 (R05636, EC 2.2.1.7). Catalysed by 1-deoxy-D-xylulose-5-phosphate synthase: HY04AAS1_1061.
2. 1-Deoxy-D-xylulose 5-phosphate <=> 2-C-Methyl-D-erythritol 4-phosphate. 2-C-Methyl-D-erythritol 4-phosphate + NADP+ <=> 1-Deoxy-D-xylulose 5-phosphate + NADPH + H+ (R05688, EC 1.1.1.267). Catalysed by 1-deoxy-D-xylulose-5-phosphate reductoisomerase: HY04AAS1_0095.
3. 2-C-Methyl-D-erythritol 4-phosphate <=> 4-(Cytidine 5'-diphospho)-2-C-methyl-D-erythritol. 2-C-Methyl-D-erythritol 4-phosphate + CTP <=> 4-(Cytidine 5'-diphospho)-2-C-methyl-D-erythritol + Diphosphate (R05633, EC 2.7.7.60). Catalysed by 2-C-methyl-D-erythritol 4-phosphate cytidylyltransferase: HY04AAS1_1287.
4. 4-(Cytidine 5'-diphospho)-2-C-methyl-D-erythritol <=> 2-Phospho-4-(cytidine 5'-diphospho)-2-C-methyl-D-erythritol. 4-(Cytidine 5'-diphospho)-2-C-methyl-D-erythritol + ATP <=> 2-Phospho-4-(cytidine 5'-diphospho)-2-C-methyl-D-erythritol + ADP (R05634, EC 2.7.1.148). Catalysed by 4-diphosphocytidyl-2-C-methyl-D-erythritol kinase: HY04AAS1_1414.
5. 2-Phospho-4-(cytidine 5'-diphospho)-2-C-methyl-D-erythritol <=> 2-C-Methyl-D-erythritol 2,4-cyclodiphosphate. 2-Phospho-4-(cytidine 5'-diphospho)-2-C-methyl-D-erythritol <=> 2-C-Methyl-D-erythritol 2,4-cyclodiphosphate + CMP (R05637, EC 4.6.1.12). Catalysed by 2-C-methyl-D-erythritol 2,4-cyclodiphosphate synthase: HY04AAS1_1161.
6. 2-C-Methyl-D-erythritol 2,4-cyclodiphosphate <=> 1-Hydroxy-2-methyl-2-butenyl 4-diphosphate. 2-C-Methyl-D-erythritol 2,4-cyclodiphosphate + 2 Reduced ferredoxin <=> 1-Hydroxy-2-methyl-2-butenyl 4-diphosphate + H2O + 2 Oxidized ferredoxin (R08689, EC 1.17.7.1). Catalysed by (E)-4-hydroxy-3-methylbut-2-enyl-diphosphate synthase: HY04AAS1_1229. Alternatively: 1-Hydroxy-2-methyl-2-butenyl 4-diphosphate + H2O + Oxidized flavodoxin <=> 2-C-Methyl-D-erythritol 2,4-cyclodiphosphate + Reduced flavodoxin (R10859, EC 1.17.7.3). Catalysed by (E)-4-hydroxy-3-methylbut-2-enyl-diphosphate synthase: HY04AAS1_1229.
7. 1-Hydroxy-2-methyl-2-butenyl 4-diphosphate <=> Isopentenyl diphosphate. 1-Hydroxy-2-methyl-2-butenyl 4-diphosphate + 2 Reduced ferredoxin + 2 H+ <=> Isopentenyl diphosphate + 2 Oxidized ferredoxin + H2O (R05884, EC 1.17.7.4). Catalysed by 4-hydroxy-3-methylbut-2-en-1-yl diphosphate reductase: HY04AAS1_1048.
8. Isopentenyl diphosphate <=> Dimethylallyl diphosphate. Reaction R01123. No gene is listed for this step.

[Reaction sequence 37 (genes listed for only part of it)]
1. L-Glutamyl-tRNA(Glu) <=> (S)-4-Amino-5-oxopentanoate. Reaction R04109 (HY04AAS1_0685), as in step 2 of reaction sequence 30.
2. (S)-4-Amino-5-oxopentanoate <=> 5-Aminolevulinate. Reaction R02272 (HY04AAS1_0800), as in step 3 of reaction sequence 30.
3. 5-Aminolevulinate <=> Porphobilinogen. Reaction R00036 (HY04AAS1_0545), as in step 4 of reaction sequence 30.
4. Porphobilinogen <=> Hydroxymethylbilane. Reaction R00084 (HY04AAS1_1237), as in step 5 of reaction sequence 30.
5. Hydroxymethylbilane <=> Uroporphyrinogen III. Reaction R03165 (HY04AAS1_0640), as in step 6 of reaction sequence 30.
6. Uroporphyrinogen III <=> Coproporphyrinogen III. Reaction R03197 (HY04AAS1_1200), as in step 7 of reaction sequence 30.
7. Coproporphyrinogen III <=> Coproporphyrin III. Coproporphyrinogen III + 3 Oxygen <=> Coproporphyrin III + 3 Hydrogen peroxide (R04178, EC 1.3.3.15). Catalysed by protoporphyrinogen/coproporphyrinogen III oxidase: HY04AAS1_1144.
8. Coproporphyrin III <=> Fe-coproporphyrin III. Fe-coproporphyrin III + 2 H+ <=> Coproporphyrin III + Fe2+ (R11329, EC 4.99.1.9). Catalysed by protoporphyrin/coproporphyrin ferrochelatase: HY04AAS1_1503.
9. Fe-coproporphyrin III <=> Heme. Reaction R11522. No gene is listed for this step.

[Reaction sequence 38 (genes listed for only part of it)]
1. L-Glutamyl-tRNA(Glu) <=> (S)-4-Amino-5-oxopentanoate. Reaction R04109 (HY04AAS1_0685), as in step 2 of reaction sequence 30.
2. (S)-4-Amino-5-oxopentanoate <=> 5-Aminolevulinate. Reaction R02272 (HY04AAS1_0800), as in step 3 of reaction sequence 30.
3. 5-Aminolevulinate <=> Porphobilinogen. Reaction R00036 (HY04AAS1_0545), as in step 4 of reaction sequence 30.
4. Porphobilinogen <=> Hydroxymethylbilane. Reaction R00084 (HY04AAS1_1237), as in step 5 of reaction sequence 30.
5. Hydroxymethylbilane <=> Uroporphyrinogen III. Reaction R03165 (HY04AAS1_0640), as in step 6 of reaction sequence 30.
6. Uroporphyrinogen III <=> Precorrin 2. 2 S-Adenosyl-L-methionine + Uroporphyrinogen III <=> 2 S-Adenosyl-L-homocysteine + Precorrin 2 (R03194, EC 2.1.1.107). Catalysed by uroporphyrin-III C-methyltransferase: HY04AAS1_0343.
7. Precorrin 2 <=> Sirohydrochlorin. Precorrin 2 + NAD+ <=> Sirohydrochlorin + NADH + H+ (R03947, EC 1.3.1.76). Catalysed by precorrin-2 dehydrogenase: HY04AAS1_0345.
8. Sirohydrochlorin <=> Siroheme. Reaction R02864. No gene is listed for this step.

[Reaction sequence 39]
1. L-Glutamine <=> Carbamoyl phosphate. 2 ATP + L-Glutamine + HCO3- + H2O <=> 2 ADP + Orthophosphate + L-Glutamate + Carbamoyl phosphate (R00575, EC 6.3.5.5). Catalysed by carbamoyl-phosphate synthase large subunit: HY04AAS1_0554, HY04AAS1_1120; carbamoyl-phosphate synthase small subunit: HY04AAS1_0951.
2. Carbamoyl phosphate <=> N-Carbamoyl-L-aspartate. Carbamoyl phosphate + L-Aspartate <=> Orthophosphate + N-Carbamoyl-L-aspartate (R01397, EC 2.1.3.2). Catalysed by aspartate carbamoyltransferase catalytic subunit: HY04AAS1_0321.
3. N-Carbamoyl-L-aspartate <=> (S)-Dihydroorotate. (S)-Dihydroorotate + H2O <=> N-Carbamoyl-L-aspartate (R01993, EC 3.5.2.3). Catalysed by dihydroorotase: HY04AAS1_0816.
4. (S)-Dihydroorotate <=> Orotate. (S)-Dihydroorotate + NAD+ <=> Orotate + H+ + NADH (R01869, EC 1.3.1.14). Catalysed by dihydroorotate dehydrogenase electron transfer subunit: HY04AAS1_1553; dihydroorotate dehydrogenase (NAD+) catalytic subunit: HY04AAS1_1244.
5. Orotate + 5-Phospho-alpha-D-ribose 1-diphosphate <=> Orotidine 5'-phosphate. Orotidine 5'-phosphate + Diphosphate <=> Orotate + 5-Phospho-alpha-D-ribose 1-diphosphate (R01870, EC 2.4.2.10). Catalysed by orotate phosphoribosyltransferase: HY04AAS1_0442.
6. Orotidine 5'-phosphate <=> UMP. Orotidine 5'-phosphate <=> UMP + CO2 (R00965, EC 4.1.1.23). Catalysed by orotidine-5'-phosphate decarboxylase: HY04AAS1_0425.

[Reaction sequence 40 (genes listed for only part of it)]
1. D-Fructose 6-phosphate <=> D-Glucosamine 6-phosphate. L-Glutamine + D-Fructose 6-phosphate <=> L-Glutamate + D-Glucosamine 6-phosphate (R00768, EC 2.6.1.16). Catalysed by glutamine---fructose-6-phosphate transaminase (isomerizing): HY04AAS1_0809.
2. D-Glucosamine 6-phosphate <=> alpha-D-Glucosamine 1-phosphate. Reaction R02060. No gene is listed for this step.
3. alpha-D-Glucosamine 1-phosphate <=> N-Acetyl-alpha-D-glucosamine 1-phosphate. Acetyl-CoA + alpha-D-Glucosamine 1-phosphate <=> CoA + N-Acetyl-alpha-D-glucosamine 1-phosphate (R05332, EC 2.3.1.157). Catalysed by bifunctional UDP-N-acetylglucosamine pyrophosphorylase / glucosamine-1-phosphate N-acetyltransferase: HY04AAS1_0026.
4. N-Acetyl-alpha-D-glucosamine 1-phosphate <=> UDP-N-acetyl-alpha-D-glucosamine. UTP + N-Acetyl-alpha-D-glucosamine 1-phosphate <=> Diphosphate + UDP-N-acetyl-alpha-D-glucosamine (R00416, EC 2.7.7.23). Catalysed by bifunctional UDP-N-acetylglucosamine pyrophosphorylase / glucosamine-1-phosphate N-acetyltransferase: HY04AAS1_0026.
5. UDP-N-acetyl-alpha-D-glucosamine <=> UDP-N-acetyl-3-(1-carboxyvinyl)-D-glucosamine. Phosphoenolpyruvate + UDP-N-acetyl-alpha-D-glucosamine <=> UDP-N-acetyl-3-(1-carboxyvinyl)-D-glucosamine + Orthophosphate (R00660, EC 2.5.1.7). Catalysed by UDP-N-acetylglucosamine 1-carboxyvinyltransferase: HY04AAS1_1629.
6. UDP-N-acetyl-3-(1-carboxyvinyl)-D-glucosamine <=> UDP-N-acetylmuramate. UDP-N-acetylmuramate + NAD+ <=> UDP-N-acetyl-3-(1-carboxyvinyl)-D-glucosamine + NADH + H+ (R03191, EC 1.3.1.98). Catalysed by UDP-N-acetylmuramate dehydrogenase: HY04AAS1_0138. Alternatively: UDP-N-acetylmuramate + NADP+ <=> UDP-N-acetyl-3-(1-carboxyvinyl)-D-glucosamine + NADPH + H+ (R03192, EC 1.3.1.98). Catalysed by UDP-N-acetylmuramate dehydrogenase: HY04AAS1_0138.

[Reaction sequence 41 (genes listed for only part of it)]
1. Phosphoenolpyruvate + D-Erythrose 4-phosphate <=> 2-Dehydro-3-deoxy-D-arabino-heptonate 7-phosphate. Reaction R01826. No gene is listed for this step.
2. 2-Dehydro-3-deoxy-D-arabino-heptonate 7-phosphate <=> 3-Dehydroquinate. Reaction R03083. No gene is listed for this step.
3. 3-Dehydroquinate <=> 3-Dehydroshikimate. 3-Dehydroquinate <=> 3-Dehydroshikimate + H2O (R03084, EC 4.2.1.10). Catalysed by 3-dehydroquinate dehydratase I: HY04AAS1_0220.
4. 3-Dehydroshikimate <=> Shikimate. Shikimate + NADP+ <=> 3-Dehydroshikimate + NADPH + H+ (R02413, EC 1.1.1.25). Catalysed by shikimate dehydrogenase: HY04AAS1_1184.
5. Shikimate <=> Shikimate 3-phosphate. ATP + Shikimate <=> ADP + Shikimate 3-phosphate (R02412, EC 2.7.1.71). Catalysed by shikimate kinase: HY04AAS1_1039.
6. Shikimate 3-phosphate <=> 5-O-(1-Carboxyvinyl)-3-phosphoshikimate. Phosphoenolpyruvate + Shikimate 3-phosphate <=> Orthophosphate + 5-O-(1-Carboxyvinyl)-3-phosphoshikimate (R03460, EC 2.5.1.19). Catalysed by 3-phosphoshikimate 1-carboxyvinyltransferase: HY04AAS1_0983.
7. 5-O-(1-Carboxyvinyl)-3-phosphoshikimate <=> Chorismate. 5-O-(1-Carboxyvinyl)-3-phosphoshikimate <=> Chorismate + Orthophosphate (R01714, EC 4.2.3.5). Catalysed by chorismate synthase: HY04AAS1_0221.

[Reaction sequence 42 (genes listed for only part of it)]
1. Sulfur-carrier protein <=> Adenylyl-[sulfur-carrier protein]. Reaction R07459. No gene is listed for this step.
2. Adenylyl-[sulfur-carrier protein] <=> Thiocarboxy-[sulfur-carrier protein]. Reaction R07461. No gene is listed for this step.
3. New starting compound: L-Tyrosine <=> Iminoglycine. Reaction R10246. No gene is listed for this step.
4. 1-Deoxy-D-xylulose 5-phosphate + Iminoglycine + Thiocarboxy-[sulfur-carrier protein] <=> 2-[(2R,5Z)-2-Carboxy-4-methylthiazol-5(2H)-ylidene]ethyl phosphate. 1-Deoxy-D-xylulose 5-phosphate + Iminoglycine + Thiocarboxy-[sulfur-carrier protein] <=> 2-[(2R,5Z)-2-Carboxy-4-methylthiazol-5(2H)-ylidene]ethyl phosphate + Sulfur-carrier protein + 2 H2O (R10247, EC 2.8.1.10). Catalysed by thiazole synthase: HY04AAS1_1143.
5. 2-[(2R,5Z)-2-Carboxy-4-methylthiazol-5(2H)-ylidene]ethyl phosphate <=> 2-(2-Carboxy-4-methylthiazol-5-yl)ethyl phosphate. Reaction R09977. No gene is listed for this step.
6. New starting compound: Aminoimidazole ribotide <=> 4-Amino-2-methyl-5-(phosphooxymethyl)pyrimidine. Aminoimidazole ribotide + S-Adenosyl-L-methionine <=> 4-Amino-2-methyl-5-(phosphooxymethyl)pyrimidine + 5'-Deoxyadenosine + L-Methionine + Formate + CO (R03472, EC 4.1.99.17). Catalysed by phosphomethylpyrimidine synthase: HY04AAS1_1103.
7. 4-Amino-2-methyl-5-(phosphooxymethyl)pyrimidine <=> 4-Amino-5-hydroxymethyl-2-methylpyrimidine diphosphate. ATP + 4-Amino-2-methyl-5-(phosphooxymethyl)pyrimidine <=> ADP + 4-Amino-5-hydroxymethyl-2-methylpyrimidine diphosphate (R04509, EC 2.7.4.7). Catalysed by hydroxymethylpyrimidine/phosphomethylpyrimidine kinase: HY04AAS1_0300.
8. 4-Amino-5-hydroxymethyl-2-methylpyrimidine diphosphate + 2-(2-Carboxy-4-methylthiazol-5-yl)ethyl phosphate <=> Thiamin monophosphate. 4-Amino-5-hydroxymethyl-2-methylpyrimidine diphosphate + 2-(2-Carboxy-4-methylthiazol-5-yl)ethyl phosphate <=> Thiamin monophosphate + Diphosphate + CO2 (R10712, EC 2.5.1.3). Catalysed by thiamine-phosphate pyrophosphorylase: HY04AAS1_1173, HY04AAS1_1566.
9. Thiamin monophosphate <=> Thiamin diphosphate. ATP + Thiamin monophosphate <=> ADP + Thiamin diphosphate (R00617, EC 2.7.4.16). Catalysed by thiamine-monophosphate kinase: HY04AAS1_0477.

[Reaction sequence 43 (genes listed for only part of it)]
1. Sedoheptulose 7-phosphate <=> D-glycero-beta-D-manno-Heptose 7-phosphate (R05645, EC 5.3.1.28). Catalysed by D-sedoheptulose 7-phosphate isomerase: HY04AAS1_1369.
2. D-glycero-beta-D-manno-Heptose 7-phosphate <=> D-glycero-beta-D-manno-Heptose 1,7-bisphosphate. ATP + D-glycero-beta-D-manno-Heptose 7-phosphate <=> ADP + D-glycero-beta-D-manno-Heptose 1,7-bisphosphate (R05646, EC 2.7.1.167). Catalysed by D-glycero-beta-D-manno-heptose-7-phosphate kinase: HY04AAS1_0788.
3. D-glycero-beta-D-manno-Heptose 1,7-bisphosphate <=> D-glycero-beta-D-manno-Heptose 1-phosphate. Reaction R05647. No gene is listed for this step.
4. D-glycero-beta-D-manno-Heptose 1-phosphate <=> ADP-D-glycero-beta-D-manno-heptose. ATP + D-glycero-beta-D-manno-Heptose 1-phosphate <=> Diphosphate + ADP-D-glycero-beta-D-manno-heptose (R05644, EC 2.7.7.70). Catalysed by D-glycero-beta-D-manno-heptose 1-phosphate adenylyltransferase: HY04AAS1_1579.
5. ADP-D-glycero-beta-D-manno-heptose <=> ADP-L-glycero-beta-D-manno-heptose (R05176, EC 5.1.3.20). Catalysed by ADP-L-glycero-D-manno-heptose 6-epimerase: HY04AAS1_0230.

[Reaction sequence 44 (genes listed for only part of it)]
1. L-Valine <=> 3-Methyl-2-oxobutanoic acid. Reaction R01214 (HY04AAS1_1366), as in step 5 of reaction sequence 5.
2. 3-Methyl-2-oxobutanoic acid <=> 2-Dehydropantoate. 5,10-Methylenetetrahydrofolate + 3-Methyl-2-oxobutanoic acid + H2O <=> Tetrahydrofolate + 2-Dehydropantoate (R01226, EC 2.1.2.11). Catalysed by 3-methyl-2-oxobutanoate hydroxymethyltransferase: HY04AAS1_0019.
3. 2-Dehydropantoate <=> (R)-Pantoate. Reaction R02472. No gene is listed for this step.
4. New starting compound: L-Aspartate <=> beta-Alanine. L-Aspartate <=> beta-Alanine + CO2 (R00489, EC 4.1.1.11). Catalysed by aspartate 1-decarboxylase: HY04AAS1_0774.
5. (R)-Pantoate + beta-Alanine <=> Pantothenate. ATP + (R)-Pantoate + beta-Alanine <=> AMP + Diphosphate + Pantothenate (R02473, EC 6.3.2.1). Catalysed by pantoate--beta-alanine ligase: HY04AAS1_0830.

[Reaction sequence 45 (genes listed for only part of it)]
1. GTP <=> (8S)-3',8-Cyclo-7,8-dihydroguanosine 5'-triphosphate. GTP + S-Adenosyl-L-methionine + Reduced acceptor <=> (8S)-3',8-Cyclo-7,8-dihydroguanosine 5'-triphosphate + 5'-Deoxyadenosine + L-Methionine + Acceptor (R09394, EC 4.1.99.22). Catalysed by GTP 3',8-cyclase: HY04AAS1_1559.
2. (8S)-3',8-Cyclo-7,8-dihydroguanosine 5'-triphosphate <=> Precursor Z. (8S)-3',8-Cyclo-7,8-dihydroguanosine 5'-triphosphate + H2O <=> Precursor Z + Diphosphate (R11372, EC 4.6.1.17). Catalysed by cyclic pyranopterin monophosphate synthase: HY04AAS1_0133.
3. Precursor Z <=> Molybdopterin. Precursor Z + 2 Thiocarboxy-[sulfur-carrier protein] <=> Molybdopterin + 2 Sulfur-carrier protein (R09395, EC 2.8.1.12). Catalysed by molybdopterin synthase catalytic subunit: HY04AAS1_1558.
4. Molybdopterin <=> Adenylated molybdopterin. Reaction R09726. No gene is listed for this step.
5. Adenylated molybdopterin <=> Molybdoenzyme molybdenum cofactor. Adenylated molybdopterin + Molybdate <=> Molybdoenzyme molybdenum cofactor + AMP + H2O (R09735, EC 2.10.1.1). Catalysed by molybdopterin molybdotransferase: HY04AAS1_1141.

[Reaction sequence 46 (genes listed for only part of it)]
1. Chorismate <=> 3-[(1-Carboxyvinyl)oxy]benzoate. Chorismate <=> 3-[(1-Carboxyvinyl)oxy]benzoate + H2O (R10666, EC 4.2.1.151). Catalysed by chorismate dehydratase: HY04AAS1_0146.
2. 3-[(1-Carboxyvinyl)oxy]benzoate <=> 6-Amino-6-deoxyfutalosine. S-Adenosyl-L-methionine + 3-[(1-Carboxyvinyl)oxy]benzoate + H2O <=> 6-Amino-6-deoxyfutalosine + L-Methionine + HCO3- (R10667, EC 2.5.1.120). Catalysed by aminodeoxyfutalosine synthase: HY04AAS1_0810.
3. 6-Amino-6-deoxyfutalosine <=> Dehypoxanthine futalosine. Reaction R10668. No gene is listed for this step.
4. Dehypoxanthine futalosine <=> Cyclic dehypoxanthine futalosine. Dehypoxanthine futalosine + S-Adenosyl-L-methionine <=> Cyclic dehypoxanthine futalosine + 5'-Deoxyadenosine + L-Methionine (R08588, EC 1.21.98.1). Catalysed by cyclic dehypoxanthinyl futalosine synthase: HY04AAS1_1407.
5. Cyclic dehypoxanthine futalosine <=> 1,4-Dihydroxy-6-naphthoate. Cyclic dehypoxanthine futalosine <=> 1,4-Dihydroxy-6-naphthoate + Glycerone (R08589, EC 4.1.99.29). Catalysed by 5,8-dihydroxy-2-naphthoate synthase: HY04AAS1_1168.

[Reaction sequence 47]
1. Chorismate <=> Prephenate (R01715, EC 5.4.99.5). Catalysed by chorismate mutase / prephenate dehydratase: HY04AAS1_0121.
2. Prephenate <=> 3-(4-Hydroxyphenyl)pyruvate. Prephenate + NAD+ <=> 3-(4-Hydroxyphenyl)pyruvate + CO2 + NADH + H+ (R01728, EC 1.3.1.12). Catalysed by prephenate dehydrogenase: HY04AAS1_1620.
3. 3-(4-Hydroxyphenyl)pyruvate <=> L-Tyrosine. L-Tyrosine + 2-Oxoglutarate <=> 3-(4-Hydroxyphenyl)pyruvate + L-Glutamate (R00734, EC 2.6.1.1, 2.6.1.9). Catalysed by aspartate aminotransferase: HY04AAS1_0429; histidinol-phosphate aminotransferase: HY04AAS1_1136.

[Reaction sequence 48]
1. Dimethylallyl diphosphate + Isopentenyl diphosphate <=> Geranyl diphosphate. Dimethylallyl diphosphate + Isopentenyl diphosphate <=> Diphosphate + Geranyl diphosphate (R01658, EC 2.5.1.1). Catalysed by geranylgeranyl diphosphate synthase, type II: HY04AAS1_1243.
2. Geranyl diphosphate + Isopentenyl diphosphate <=> trans,trans-Farnesyl diphosphate. Geranyl diphosphate + Isopentenyl diphosphate <=> Diphosphate + trans,trans-Farnesyl diphosphate (R02003, EC 2.5.1.10). Catalysed by geranylgeranyl diphosphate synthase, type II: HY04AAS1_1243.
3. trans,trans-Farnesyl diphosphate + Isopentenyl diphosphate <=> Geranylgeranyl diphosphate. trans,trans-Farnesyl diphosphate + Isopentenyl diphosphate <=> Diphosphate + Geranylgeranyl diphosphate (R02061, EC 2.5.1.29). Catalysed by geranylgeranyl diphosphate synthase, type II: HY04AAS1_1243.

[Reaction sequence 49 (genes listed for only part of it)]
1. Tetrahydrofolate <=> 5,10-Methylenetetrahydrofolate. 5,10-Methylenetetrahydrofolate + Glycine + H2O <=> Tetrahydrofolate + L-Serine (R00945, EC 2.1.2.1). Catalysed by glycine hydroxymethyltransferase: HY04AAS1_0499.
2. 5,10-Methylenetetrahydrofolate <=> 5,10-Methenyltetrahydrofolate. 5,10-Methylenetetrahydrofolate + NADP+ <=> 5,10-Methenyltetrahydrofolate + NADPH (R01220, EC 1.5.1.5). Catalysed by methylenetetrahydrofolate dehydrogenase (NADP+) / methenyltetrahydrofolate cyclohydrolase: HY04AAS1_0893.
3. 5,10-Methenyltetrahydrofolate <=> 10-Formyltetrahydrofolate. 5,10-Methenyltetrahydrofolate + H2O <=> 10-Formyltetrahydrofolate + H+ (R01655, EC 3.5.4.9). Catalysed by methylenetetrahydrofolate dehydrogenase (NADP+) / methenyltetrahydrofolate cyclohydrolase: HY04AAS1_0893.
4. 10-Formyltetrahydrofolate <=> Tetrahydrofolate. Reaction R00943. No gene is listed for this step.

[Reaction sequence 50 (genes listed for only part of it)]
1. Pyruvate <=> (R)-2-Methylmalate. Reaction R07399. No gene is listed for this step.
2. (R)-2-Methylmalate <=> 2-Methylmaleate. (R)-2-Methylmalate <=> 2-Methylmaleate + H2O (R03896, EC 4.2.1.35). Catalysed by 3-isopropylmalate/(R)-2-methylmalate dehydratase large subunit: HY04AAS1_0519; 3-isopropylmalate/(R)-2-methylmalate dehydratase small subunit: HY04AAS1_0441.
3. 2-Methylmaleate <=> D-erythro-3-Methylmalate. 2-Methylmaleate + H2O <=> D-erythro-3-Methylmalate (R03898, EC 4.2.1.35). Catalysed by 3-isopropylmalate/(R)-2-methylmalate dehydratase large subunit: HY04AAS1_0519; 3-isopropylmalate/(R)-2-methylmalate dehydratase small subunit: HY04AAS1_0441.
4. D-erythro-3-Methylmalate <=> 2-Oxobutanoate. 2-Oxobutanoate + CO2 + NADH + H+ <=> D-erythro-3-Methylmalate + NAD+ (R00994, EC 1.1.1.85). Catalysed by 3-isopropylmalate dehydrogenase: HY04AAS1_1260.

[Reaction sequence 51 (genes listed for only part of it)]
1. D-Glucose 1-phosphate <=> UDP-glucose. UTP + D-Glucose 1-phosphate <=> Diphosphate + UDP-glucose (R00289, EC 2.7.7.9). Catalysed by UTP--glucose-1-phosphate uridylyltransferase: HY04AAS1_0611.
2. UDP-glucose <=> Amylose. Reaction R00292. No gene is listed for this step.
3. From the substrate of step 1: D-Glucose 1-phosphate <=> ADP-glucose. Reaction R00948. No gene is listed for this step.
4. ADP-glucose <=> Amylose. ADP-glucose + Amylose <=> ADP + Amylose (R02421, EC 2.4.1.21). Catalysed by starch synthase: HY04AAS1_0004.
5. Amylose <=> Starch (R02110, EC 2.4.1.18). Catalysed by 1,4-alpha-glucan branching enzyme: HY04AAS1_0612.

[Reaction sequence 52 (genes listed for only part of it)]
1. 5-(2-Hydroxyethyl)-4-methylthiazole <=> 4-Methyl-5-(2-phosphooxyethyl)thiazole. Reaction R04448. No gene is listed for this step.
2. New starting compound: 4-Amino-5-hydroxymethyl-2-methylpyrimidine <=> 4-Amino-2-methyl-5-(phosphooxymethyl)pyrimidine. ATP + 4-Amino-5-hydroxymethyl-2-methylpyrimidine <=> ADP + 4-Amino-2-methyl-5-(phosphooxymethyl)pyrimidine (R03471, EC 2.7.1.49). Catalysed by hydroxymethylpyrimidine/phosphomethylpyrimidine kinase: HY04AAS1_0300.
3. 4-Amino-2-methyl-5-(phosphooxymethyl)pyrimidine <=> 4-Amino-5-hydroxymethyl-2-methylpyrimidine diphosphate. Reaction R04509 (HY04AAS1_0300), as in step 7 of reaction sequence 42.
4. 4-Amino-5-hydroxymethyl-2-methylpyrimidine diphosphate + 4-Methyl-5-(2-phosphooxyethyl)thiazole <=> Thiamin monophosphate. 4-Amino-5-hydroxymethyl-2-methylpyrimidine diphosphate + 4-Methyl-5-(2-phosphooxyethyl)thiazole <=> Diphosphate + Thiamin monophosphate (R03223, EC 2.5.1.3). Catalysed by thiamine-phosphate pyrophosphorylase: HY04AAS1_1173, HY04AAS1_1566.

[Reaction sequence 53 (genes listed for only part of it)]
1. D-Fructose 6-phosphate <=> D-Mannose 6-phosphate. D-Mannose 6-phosphate <=> D-Fructose 6-phosphate (R00772, EC 5.3.1.8). Catalysed by glucose/mannose-6-phosphate isomerase: HY04AAS1_0162; mannose-1-phosphate guanylyltransferase / mannose-6-phosphate isomerase: HY04AAS1_0833.
2. D-Mannose 6-phosphate <=> D-Mannose 1-phosphate. Reaction R01818. No gene is listed for this step.
3. D-Mannose 1-phosphate <=> GDP-mannose. GTP + D-Mannose 1-phosphate <=> Diphosphate + GDP-mannose (R00885, EC 2.7.7.13). Catalysed by mannose-1-phosphate guanylyltransferase / mannose-6-phosphate isomerase: HY04AAS1_0833.
4. GDP-mannose <=> GDP-4-dehydro-6-deoxy-D-mannose. Reaction R00888. No gene is listed for this step.
5. GDP-4-dehydro-6-deoxy-D-mannose <=> GDP-4-amino-4,6-dideoxy-alpha-D-mannose. GDP-4-amino-4,6-dideoxy-alpha-D-mannose + 2-Oxoglutarate <=> GDP-4-dehydro-6-deoxy-D-mannose + L-Glutamate (R10460, EC 2.6.1.102). Catalysed by perosamine synthetase: HY04AAS1_1382.

[Reaction sequence 54 (genes listed for only part of it)]
1. 3-Phospho-D-glycerate <=> 3-Phosphonooxypyruvate. 3-Phospho-D-glycerate + NAD+ <=> 3-Phosphonooxypyruvate + NADH + H+ (R01513, EC 1.1.1.95). Catalysed by D-3-phosphoglycerate dehydrogenase / 2-oxoglutarate reductase: HY04AAS1_0786.
2. 3-Phosphonooxypyruvate <=> O-Phospho-L-serine. Reaction R04173. No gene is listed for this step.

This pathway is Metabolic pathways - Hydrogenobaculum sp. Y04AAS1.
KEGG pathway hya01100
